One subsystem of Achromobacter xylosoxidans GCA_001299035.1 (cristalzucsd/Achromobacter_xylosoxidans), a genome-scale metabolic model of Achromobacter xylosoxidans: 18 reactions and 21 genes.
The model file names no subsystems; reactions are grouped by the subsystem or pathway that their identifiers have in BiGG, VMH, KEGG or MetaCyc, so a group may be only a fragment of its pathway.

1. Succinyl-diaminopimelate desuccinylase, EC 3.5.1.18
   N-Succinyl-LL-2,6-diaminoheptanedioate + H2O → LL-2,6-Diaminoheptanedioate + Succinate  (cytoplasm)
   Genes: G_CUI40314__46__1 [CUI40314.1]

2. Diaminopimelate epimerase, EC 5.1.1.7
   LL-2,6-Diaminoheptanedioate ⇌ Meso-2,6-Diaminoheptanedioate  (cytoplasm)
   Genes: G_CUJ31309__46__1 [CUJ31309.1]

3. Diaminopimelate decarboxylase, EC 4.1.1.20
   H+ + Meso-2,6-Diaminoheptanedioate → L-Lysine + CO2  (cytoplasm)
   Genes: G_CUI37956__46__1 [CUI37956.1] or G_CUJ33674__46__1 [CUJ33674.1]

4. Lysine decarboxylase, EC 4.1.1.18
   H+ + L-Lysine → 1,5-Diaminopentane + CO2  (cytoplasm)
   Genes: G_CUI82201__46__1 [CUI82201.1]

5. Lysine 2,3-aminomutase, EC 5.4.3.2
   L-Lysine ⇌ (3S)-3,6-Diaminohexanoate  (cytoplasm)
   Genes: G_CUI57107__46__1 [CUI57107.1]

6. Aspartate kinase, EC 2.7.2.4
   L-Aspartate + ATP ⇌ ADP + 4-Phospho-L-aspartate  (cytoplasm)
   Genes: G_CUJ48281__46__1 [CUJ48281.1]

7. Aspartate-semialdehyde dehydrogenase, EC 1.2.1.11
   L-Aspartate 4-semialdehyde + Phosphate + NADP+ ⇌ H+ + NADPH + 4-Phospho-L-aspartate  (cytoplasm)
   Genes: G_CUJ75843__46__1 [CUJ75843.1]

8. Homoserine dehydrogenase (NADPH), EC 1.1.1.3
   L-Homoserine + NADP+ ⇌ H+ + L-Aspartate 4-semialdehyde + NADPH  (cytoplasm)
   Genes: G_CUI98220__46__1 [CUI98220.1] or G_CUJ40376__46__1 [CUJ40376.1]

9. Dihydrodipicolinate synthase
   L-Aspartate 4-semialdehyde + Pyruvate → H+ + 2 H2O + 2,3-Dihydrodipicolinate  (cytoplasm)
   Genes: G_CUJ49323__46__1 [CUJ49323.1]

10. Dihydrodipicolinate reductase (NADPH), EC 1.3.1.26
   H+ + NADPH + 2,3-Dihydrodipicolinate → NADP+ + 2,3,4,5-Tetrahydrodipicolinate  (cytoplasm)
   Genes: G_CUJ13364__46__1 [CUJ13364.1]

11. Tetrahydrodipicolinate succinylase, EC 2.3.1.117
   H2O + 2,3,4,5-Tetrahydrodipicolinate + Succinyl-CoA → N-Succinyl-2-L-amino-6-oxoheptanedioate + CoA  (cytoplasm)
   Genes: G_CUJ24412__46__1 [CUJ24412.1] or G_CUI40346__46__1 [CUI40346.1]

12. Succinyldiaminopimelate transaminase, EC 2.6.1.17
   2-Oxoglutarate + N-Succinyl-LL-2,6-diaminoheptanedioate ⇌ L-Glutamate + N-Succinyl-2-L-amino-6-oxoheptanedioate  (cytoplasm)
   Genes: G_CUI40377__46__1 [CUI40377.1]

13. L-allo-Threonine Aldolase
   L-Allo-threonine → Glycine + Acetaldehyde  (cytoplasm)
   Genes: G_CUJ45888__46__1 [CUJ45888.1] or G_CUJ06671__46__1 [CUJ06671.1]

14. L-allo-threonine dehydrogenase, EC 1.1.1.381
   NADP+ + L-Allo-threonine ⇌ H+ + L-2-Amino-3-oxobutanoate + NADPH  (cytoplasm)
   Genes: G_CUJ24362__46__1 [CUJ24362.1]

15. L-2-amino-3-oxobutanoate decarboxylation (spontaneous), EC 1.1.1.381
   H+ + L-2-Amino-3-oxobutanoate → Aminoacetone + CO2  (cytoplasm)
   Genes: none (spontaneous)

16. Homoserine kinase, EC 2.7.1.39
   L-Homoserine + ATP → H+ + ADP + O-Phospho-L-homoserine  (cytoplasm)

17. Threonine synthase, EC 4.2.3.1
   H2O + O-Phospho-L-homoserine → L-Threonine + Phosphate  (cytoplasm)
   Genes: G_CUI98190__46__1 [CUI98190.1]

18. Threonine aldolase, EC 4.1.2.5, 4.1.2.48
   L-Threonine → Glycine + Acetaldehyde  (cytoplasm)
   Genes: G_CUI87030__46__1 [CUI87030.1] or G_CUJ24306__46__1 [CUJ24306.1] or G_CUJ06671__46__1 [CUJ06671.1]

Genes: G_CUI40314__46__1, G_CUJ31309__46__1, G_CUI98190__46__1, G_CUJ49323__46__1, G_CUJ48281__46__1, G_CUJ75843__46__1, G_CUI37956__46__1, G_CUJ33674__46__1, G_CUI98220__46__1, G_CUJ40376__46__1, G_CUI82201__46__1, G_CUJ24412__46__1, G_CUI40346__46__1, G_CUJ45888__46__1, G_CUJ06671__46__1, G_CUI87030__46__1, G_CUJ24306__46__1, G_CUI40377__46__1, G_CUJ13364__46__1, G_CUI57107__46__1, G_CUJ24362__46__1

Subsystem: Threonine and Lysine Metabolism